# Ribosome biogenesis in eukaryotes - Achromobacter sp. E1
KEGG pathway achm03008
Organism: Achromobacter sp. E1 (Prokaryotes > Bacteria > Betaproteobacteria > Achromobacter)
The steps and any description are KEGG's general ones. This genome's genes are matched to them by orthology.
Only part of this genome's gene assignments is listed here.
Class: Genetic Information Processing > Translation

Genes
  rnc (V6V88_06355): ribonuclease III [K03685; EC 3.1.26.3]
  orn (V6V88_07260): oligoribonuclease [K13288; EC 3.1.-.-]
